Glycine cleavage system in Francisella tularensis subsp. novicida U112
Subsystem of Francisella tularensis subsp. novicida U112 SEED model (ModelSEED/ProjectNotebooks), a genome-scale metabolic model of Francisella tularensis subsp. novicida U112. It holds 3 reactions and 7 genes.

reaction | equation | compartment | EC | gene rule | PMID
rxn06600: S-aminomethyldihydrolipoylprotein:(6S)-tetrahydrofolate | Tetrahydrofolate + S-Aminomethyldihydrolipoylprotein -> NH3 + 5-10-Methylenetetrahydrofolate + Dihydrolipolprotein | cytosol | 2.1.2.10 | peg.1181 | -
rxn06493: dihydrolipoylprotein:NAD+ oxidoreductase | NAD + Dihydrolipolprotein <-> NADH + H+ + Lipoylprotein | cytosol | 1.8.1.4 | peg.1174 or peg.1181 or peg.1463 or peg.1497 or (peg.499 and peg.500 and peg.501) | -
rxn06377: glycine:lipoylprotein oxidoreductase (decarboxylating and | Glycine + H+ + Lipoylprotein -> CO2 + S-Aminomethyldihydrolipoylprotein | cytosol | 1.4.4.2 | peg.500 and peg.501 | -

Genes: peg.1181, peg.500, peg.501, peg.1174, peg.1463, peg.1497, peg.499